minNW_allOutput (diCenzo-GC/Tn-Core): genome-scale metabolic model of an organism or community that the file does not name
File minNW_allOutput.mat in the GitHub repository diCenzo-GC/Tn-Core.

The model has 487 reactions, 693 metabolites and 0 genes. Metabolites by compartment: cytosol 650, extracellular space 43.
The model file names no subsystems; reactions are grouped by the subsystem or pathway that their identifiers have in BiGG, VMH, KEGG or MetaCyc, so a group may be only a fragment of its pathway.

Subsystems (reactions, genes):
- Reactions with no subsystem: 78, 0
- Fatty acid biosynthesis: 32, 0
- Purine metabolism: 24, 0
- Exchange and demand reactions: 24, 0
- Transport: 23, 0
- Porphyrin and chlorophyll metabolism: 22, 0
- Aminoacyl-tRNA biosynthesis: 21, 0
- Lipopolysaccharide biosynthesis: 18, 0
- Pyrimidine metabolism: 17, 0
- Phenylalanine, tyrosine and tryptophan biosynthesis: 14, 0
- Glycolysis / Gluconeogenesis: 11, 0
- Histidine metabolism: 10, 0
- Terpenoid backbone biosynthesis: 9, 0
- Glyoxylate and dicarboxylate metabolism: 9, 0
- Pantothenate and CoA biosynthesis: 9, 0
- Glycine, serine and threonine metabolism: 9, 0
- Riboflavin metabolism: 9, 0
- Ubiquinone and other terpenoid-quinone biosynthesis: 9, 0
- Lysine biosynthesis: 8, 0
- Valine, leucine and isoleucine biosynthesis: 8, 0
- Cysteine and methionine metabolism: 8, 0
- Pentose phosphate pathway: 8, 0
- One carbon pool by folate: 8, 0
- Vitamin B6 metabolism: 8, 0
- Alanine, aspartate and glutamate metabolism: 7, 0
- Arginine and proline metabolism: 7, 0
- Citrate cycle (TCA cycle): 6, 0
- Nicotinate and nicotinamide metabolism: 6, 0
- Folate biosynthesis: 6, 0
- Amino sugar and nucleotide sugar metabolism: 5, 0
- Streptomycin biosynthesis: 5, 0
- beta-Alanine metabolism: 4, 0
- D-Glutamine and D-glutamate metabolism: 3, 0
- Valine, leucine and isoleucine degradation: 3, 0
- D-Alanine metabolism: 3, 0
- Peptidoglycan biosynthesis: 3, 0
- Glutathione metabolism: 3, 0
- Thiamine metabolism: 2, 0
- Pyruvate metabolism: 2, 0
- long-chain fatty acid activation: 2, 0
- Butirosin and neomycin biosynthesis: 2, 0
- Glycerophospholipid metabolism: 2, 0
- Biotin metabolism: 2, 0
- Lipid A-core biosynthesis (E. coli K-12): 2, 0
- Methane metabolism: 1, 0
- superpathway of chorismate metabolism: 1, 0
- superpathway of (Kdo)2-lipid A biosynthesis: 1, 0
- Carbon fixation in photosynthetic organisms: 1, 0
- Glycerolipid metabolism: 1, 0
- Nitrogen metabolism: 1, 0
- L-lysine biosynthesis I: 1, 0
- superpathway of histidine, purine, and pyrimidine biosynthesis: 1, 0
- Sulfur metabolism: 1, 0
- Galactose metabolism: 1, 0
- Pentose and glucuronate interconversions: 1, 0
- Phenylalanine metabolism: 1, 0
- Taurine and hypotaurine metabolism: 1, 0
- Fatty Acid Degradation: 1, 0
- Carbon fixation pathways in prokaryotes: 1, 0
- succinoglycan biosynthesis: 1, 0

Biomass reaction Bulk soil biomass reaction: 0.0001 CoA + 0.0001 NADH + 0.0001 NAD + 0.0001 NADP + 0.0001 NADPH + 0.0001 Pyridoxal phosphate + 0.0001 Mg + 0.0001 fe3 + 0.0001 Fe2+ + 0.0001 K+ + 0.0001 Zn2+ + 0.0215424 Peptidoglycan polymer (n subunits) + 0.0001 Ubiquinone-8 + 0.0001 GSH + 5.2742e-05 Spermidine + 0.0001 Mn2+ + 0.0001 Tetrahydrofolate + 0.0001 FAD + 0.0001 FADH2 + 0.0001 TPP + 0.0156535 Phosphatidylglycerol dioctadec-11-enoyl + 0.0001 5-10-Methylenetetrahydrofolate + 0.000263561 Putrescine + 0.0001 PAN + 0.0299394 Glycogen + 0.0001 Calomide + 0.0001 Co2+ + 0.0001 Folate + 0.00401373 1,2-Diacyl-sn-glycerol dioctadec-11-enoyl + 0.0001 Riboflavin + 0.052821 phosphatidylethanolamine dioctadec-11-enoyl + 0.0001 Na+ + 0.0001 BIOT + 0.0001 Holo-[carboxylase] + 0.0001 Oxidized glutathione + 0.0001 Ca2+ + 0.00872007 core oligosaccharide lipid A + 0.00330739 cardiolipin tetraoctadec-11-enoyl + 0.118167 Lecithin + 0.00409928 Ornithine lipid + 0.0580792 Poly-beta-hydroxybutyrate + 0.0302411 n subunits low molecular weight succinoglycan + 0.00756029 n subunits high molecular weight succinoglycan + 0.00109966 DNA + 0.00278716 RNA + 0.000551676 Protein => 0.0215424 Peptidoglycan polymer (n-1 subunits) + 0.0299394 glycogen(n-1) + Biomass + 0.0580792 ((R)-3-Hydroxybutanoyl)(n-2) + 0.0302411 n-1 subunits low molecular weight succinoglycan + 0.00756029 n-1 subunits high molecular weight succinoglycan